Lactobacillus collinoides strain 237 (Tjmoutinho/Lactobacillus): Benzoate degradation
Organism: Secundilactobacillus collinoides
6 reactions and 7 genes.
The model file names no subsystems; reactions are grouped by the subsystem or pathway that their identifiers have in BiGG, VMH, KEGG or MetaCyc, so a group may be only a fragment of its pathway.

- NADP + (S)-3-Hydroxybutyryl-CoA <=> NADPH + H+ + Acetoacetyl-CoA in the cytosol. (S)-3-Hydroxybutanoyl-CoA:NADP+ oxidoreductase (EC 1.1.1.157), encoded by (33960_._6_._peg_._1579 or 33960_._6_._peg_._1618 or 33960_._6_._peg_._1835) or (33960_._6_._peg_._1579 or 33960_._6_._peg_._1618 or 33960_._6_._peg_._1835).
- H2O + 4-Carboxy-2-hydroxymuconate semialdehyde <=> Formate + H+ + 4-Methylene-2-oxoglutarate in the cytosol. rxn11610 (EC 3.7.1.-), encoded by 33960_._6_._peg_._3414.
- H+ + 4-Carboxymuconolactone => CO2 + 3-oxoadipate-enol-lactone in the cytosol. 4-Carboxymuconolactone carboxy-lyase (EC 4.1.1.44), encoded by 33960_._6_._peg_._1410 or 33960_._6_._peg_._2968.
- 4-Carboxymuconolactone <=> H+ + 3-Carboxy-cis,cis-muconate in the cytosol. 2-Carboxy-2,5-dihydro-5-oxofuran-2-acetate lyase (decyclizing) (EC 5.5.1.2), encoded by 33960_._6_._peg_._1005.
- 2 H2O + 6-Ketoxycyclohex-1-ene-1-carboxyl-CoA <=> H+ + 3-Hydroxypimelyl-CoA in the cytosol. rxn03873 (EC 3.7.1.-, 3.7.1.21), encoded by 33960_._6_._peg_._3414.
- H2O + NAD + CO2 + Quinol => NADH + O2 + 2 H+ + 4-Hydroxybenzoate in the cytosol. 4-hydroxybenzoate,NADH:oxygen oxidoreductase (1-hydroxylating, decarboxylating) (EC 1.14.13.64), no gene assigned.

Genes: 33960_._6_._peg_._1579, 33960_._6_._peg_._1618, 33960_._6_._peg_._1835, 33960_._6_._peg_._3414, 33960_._6_._peg_._1410, 33960_._6_._peg_._2968, 33960_._6_._peg_._1005